# Metabolic pathways - Mycobacterium tuberculosis KZN 1435 (part 3 of 8)
KEGG pathway mtb01100
Organism: Mycobacterium tuberculosis KZN 1435 (Prokaryotes > Bacteria > Actinomycetota > Mycobacterium)
Genes are placed on KEGG's reference pathway by orthology. The organism may not use every step.

[Methylcitrate cycle (module M00982, complete in this genome)]
Step 1: Oxaloacetate + Propanoyl-CoA <=> 2-Methylcitrate. 2-Methylcitrate + CoA <=> Propanoyl-CoA + Oxaloacetate + H2O (R00931, EC 2.3.3.5). Catalysed by 2-methylcitrate synthase: TBMG_02851.
Step 2: 2-Methylcitrate <=> 2-Methyl-trans-aconitate. Reaction R11263. No gene is listed for this step.
Step 3: 2-Methyl-trans-aconitate <=> (Z)-But-2-ene-1,2,3-tricarboxylate. Reaction R11264. No gene is listed for this step.
  Alternative to steps 2-3: 2-Methylcitrate <=> (Z)-But-2-ene-1,2,3-tricarboxylate. 2-Methylcitrate <=> (Z)-But-2-ene-1,2,3-tricarboxylate + H2O (R04424, EC 4.2.1.79). Catalysed by 2-methylcitrate dehydratase: TBMG_02852.
Step 4: (Z)-But-2-ene-1,2,3-tricarboxylate <=> (2S,3R)-3-Hydroxybutane-1,2,3-tricarboxylate. (2S,3R)-3-Hydroxybutane-1,2,3-tricarboxylate <=> (Z)-But-2-ene-1,2,3-tricarboxylate + H2O (R04425, EC 4.2.1.99). Catalysed by aconitate hydratase A / 2-methylisocitrate dehydratase: TBMG_02506.
Step 5: (2S,3R)-3-Hydroxybutane-1,2,3-tricarboxylate <=> Succinate. (2S,3R)-3-Hydroxybutane-1,2,3-tricarboxylate <=> Pyruvate + Succinate (R00409, EC 4.1.3.30). Catalysed by isocitrate/methylisocitrate lyase: TBMG_00469, TBMG_02076, TBMG_02077.
Step 6: Succinate <=> Fumarate. Reaction R02164 (TBMG_00250, TBMG_03367, TBMG_00249, TBMG_03368, TBMG_03365, TBMG_03366, TBMG_02426, TBMG_02425, TBMG_02424, TBMG_02423), as in step 8 of module M00009.
Step 7: Fumarate <=> (S)-Malate. Reaction R01082 (TBMG_02886), as in step 9 of module M00009.
Step 8: (S)-Malate <=> Oxaloacetate. Reaction R00342 (TBMG_02741), as in step 10 of module M00009. Alternatively: Reaction R00361 (TBMG_01120), as in step 10 of module M00009.

[Pyrimidine deoxyribonucleotide biosynthesis, UDP => dTTP (module M00938, complete in this genome)]
Step 1: UDP <=> dUDP. Reaction R02018 (TBMG_00575, TBMG_00917, TBMG_00234, TBMG_00920, TBMG_02009), as in step 7 of module M00053.
Step 2: dUDP <=> dUTP. Reaction R02331 (TBMG_01527), as in step 8 of module M00053.
Step 3: dUTP <=> dUMP. dUTP + H2O <=> dUMP + Diphosphate (R02100, EC 3.6.1.23). Catalysed by dUTP diphosphatase: TBMG_01276.
Step 4: dUMP <=> dTMP. dUMP + 5,10-Methylenetetrahydrofolate <=> Dihydrofolate + dTMP (R02101, EC 2.1.1.45). Catalysed by thymidylate synthase: TBMG_01211. Alternatively: 5,10-Methylenetetrahydrofolate + dUMP + NADPH + H+ <=> Tetrahydrofolate + dTMP + NADP+ (R06613, EC 2.1.1.148). Catalysed by thymidylate synthase (FAD): TBMG_01221.
Step 5: dTMP <=> dTDP. ATP + dTMP <=> ADP + dTDP (R02094, EC 2.7.4.9). Catalysed by dTMP kinase: TBMG_03295.
Step 6: dTDP <=> dTTP. ATP + dTDP <=> ADP + dTTP (R02093, EC 2.7.4.6). Catalysed by nucleoside-diphosphate kinase: TBMG_01527.

[UDP-MurNAc biosynthesis, Fru-6P => UDP-MurNAc (module M00995, complete in this genome)]
Step 1: D-Fructose 6-phosphate <=> D-Glucosamine 6-phosphate. L-Glutamine + D-Fructose 6-phosphate <=> L-Glutamate + D-Glucosamine 6-phosphate (R00768, EC 2.6.1.16). Catalysed by glutamine---fructose-6-phosphate transaminase (isomerizing): TBMG_03484.
Step 2: D-Glucosamine 6-phosphate <=> alpha-D-Glucosamine 1-phosphate. alpha-D-Glucosamine 1-phosphate <=> D-Glucosamine 6-phosphate (R02060, EC 5.4.2.10). Catalysed by phosphoglucosamine mutase: TBMG_03489.
Step 3: alpha-D-Glucosamine 1-phosphate <=> N-Acetyl-alpha-D-glucosamine 1-phosphate. Acetyl-CoA + alpha-D-Glucosamine 1-phosphate <=> CoA + N-Acetyl-alpha-D-glucosamine 1-phosphate (R05332, EC 2.3.1.157). Catalysed by bifunctional UDP-N-acetylglucosamine pyrophosphorylase / glucosamine-1-phosphate N-acetyltransferase: TBMG_02969.
Step 4: N-Acetyl-alpha-D-glucosamine 1-phosphate <=> UDP-N-acetyl-alpha-D-glucosamine. UTP + N-Acetyl-alpha-D-glucosamine 1-phosphate <=> Diphosphate + UDP-N-acetyl-alpha-D-glucosamine (R00416, EC 2.7.7.23). Catalysed by bifunctional UDP-N-acetylglucosamine pyrophosphorylase / glucosamine-1-phosphate N-acetyltransferase: TBMG_02969.
Step 5: UDP-N-acetyl-alpha-D-glucosamine <=> UDP-N-acetyl-3-(1-carboxyvinyl)-D-glucosamine. Phosphoenolpyruvate + UDP-N-acetyl-alpha-D-glucosamine <=> UDP-N-acetyl-3-(1-carboxyvinyl)-D-glucosamine + Orthophosphate (R00660, EC 2.5.1.7). Catalysed by UDP-N-acetylglucosamine 1-carboxyvinyltransferase: TBMG_02665.
Step 6: UDP-N-acetyl-3-(1-carboxyvinyl)-D-glucosamine <=> UDP-N-acetylmuramate. UDP-N-acetylmuramate + NAD+ <=> UDP-N-acetyl-3-(1-carboxyvinyl)-D-glucosamine + NADH + H+ (R03191, EC 1.3.1.98). Catalysed by UDP-N-acetylmuramate dehydrogenase: TBMG_00485. Alternatively: UDP-N-acetylmuramate + NADP+ <=> UDP-N-acetyl-3-(1-carboxyvinyl)-D-glucosamine + NADPH + H+ (R03192, EC 1.3.1.98). Catalysed by UDP-N-acetylmuramate dehydrogenase: TBMG_00485.

[Glyoxylate cycle (module M00012, complete in this genome)]
Step 1: Acetyl-CoA + Oxaloacetate <=> Citrate. Reaction R00351 (TBMG_02851, TBMG_03092, TBMG_03099), as in step 1 of module M00009.
Step 2: Citrate <=> cis-Aconitate. Reaction R01325 (TBMG_02506), as in step 2 of module M00009.
Step 3: cis-Aconitate <=> Isocitrate. Reaction R01900 (TBMG_02506), as in step 2 of module M00009.
Step 4: Isocitrate <=> Glyoxylate. Isocitrate <=> Succinate + Glyoxylate (R00479, EC 4.1.3.1). Catalysed by isocitrate/methylisocitrate lyase: TBMG_00469, TBMG_02076, TBMG_02077.
Step 5: Acetyl-CoA + Glyoxylate <=> (S)-Malate. (S)-Malate + CoA <=> Acetyl-CoA + H2O + Glyoxylate (R00472, EC 2.3.3.9). Catalysed by malate synthase: TBMG_02157.
Step 6: (S)-Malate <=> Oxaloacetate. Reaction R00342 (TBMG_02741), as in step 10 of module M00009.

[Ornithine-ammonia cycle (module M00978, complete in this genome)]
Step 1: Ammonia <=> L-Glutamine. ATP + L-Glutamate + Ammonia <=> ADP + Orthophosphate + L-Glutamine (R00253, EC 6.3.1.2). Catalysed by glutamine synthetase: TBMG_01110, TBMG_01758, TBMG_01760, TBMG_02116.
Step 2: L-Glutamine <=> Carbamoyl phosphate. 2 ATP + L-Glutamine + HCO3- + H2O <=> 2 ADP + Orthophosphate + L-Glutamate + Carbamoyl phosphate (R00575, EC 6.3.5.5). Catalysed by carbamoyl-phosphate synthase large subunit: TBMG_02596; carbamoyl-phosphate synthase small subunit: TBMG_02597.
Step 3: Carbamoyl phosphate <=> L-Citrulline. Carbamoyl phosphate + L-Ornithine <=> Orthophosphate + L-Citrulline (R01398, EC 2.1.3.3). Catalysed by ornithine carbamoyltransferase: TBMG_02337.
Step 4: L-Citrulline <=> N-(L-Arginino)succinate. ATP + L-Citrulline + L-Aspartate <=> AMP + Diphosphate + N-(L-Arginino)succinate (R01954, EC 6.3.4.5). Catalysed by argininosuccinate synthase: TBMG_02335.
Step 5: N-(L-Arginino)succinate <=> L-Arginine. N-(L-Arginino)succinate <=> Fumarate + L-Arginine (R01086, EC 4.3.2.1). Catalysed by argininosuccinate lyase: TBMG_02334.
Step 6: L-Arginine <=> CO2 + Ammonia. L-Arginine + 2 H2O <=> L-Ornithine + CO2 + 2 Ammonia (R13308, EC 3.5.3.27). Catalysed by arginine dihydrolase: TBMG_01656.

[Mycolic acid biosynthesis, meromycolic acid + alpha-carboxyacyl-CoA + trehalose => TMM => TDM/mAGP/GMM (module M00887, complete in this genome)]
Step 1: Very-long-chain acyl-CoA <=> Very-long-chain alpha-carboxyacyl-CoA. ATP + Very-long-chain acyl-CoA + HCO3- <=> ADP + Orthophosphate + Very-long-chain alpha-carboxyacyl-CoA (R13256, EC 6.4.1.-). Catalysed by acetyl-CoA/propionyl-CoA/long-chain acyl-CoA carboxylase, biotin carboxylase, biotin carboxyl carrier protein: TBMG_03333; long-chain acyl-CoA carboxylase carboxyl transferase subunit: TBMG_03846; propionyl-CoA/long-chain acyl-CoA carboxylase carboxyl transferase subunit: TBMG_03328; acyl-CoA carboxylase epsilon subunit: TBMG_03329.
Step 2: New starting compound: Meromycolic acid <=> Meromycoloyl-[acp Pks13]. ATP + Meromycolic acid + Acyl-carrier protein <=> AMP + Diphosphate + Meromycoloyl-[acp Pks13] (R13274, EC 6.2.1.-). Catalysed by fatty acyl-AMP ligase FadD32: TBMG_03848.
Step 3: Meromycoloyl-[acp Pks13] + Very-long-chain alpha-carboxyacyl-CoA + alpha,alpha-Trehalose <=> Trehalose mycolic-beta-ketoester. Meromycoloyl-[acp] + Very-long-chain alpha-carboxyacyl-CoA + alpha,alpha-Trehalose <=> Trehalose mycolic-beta-ketoester + CoA + CO2 + Acyl-carrier protein (R13275). Catalysed by polyketide synthase 13: TBMG_03847.
Step 4: Trehalose mycolic-beta-ketoester <=> Trehalose monomycolate. Trehalose monomycolate + NADP+ <=> Trehalose mycolic-beta-ketoester + NADPH + H+ (R13276). Catalysed by mycolic acid reductase: TBMG_01462.
Step 5: Trehalose monomycolate <=> Trehalose dimycolate. 2 Trehalose monomycolate <=> alpha,alpha-Trehalose + Trehalose dimycolate (R13277, EC 2.3.1.122). Catalysed by diacylglycerol O-acyltransferase / trehalose O-mycolyltransferase / mycolyltransferase Ag85: TBMG_00130, TBMG_02108, TBMG_03851.
Step 6: From the product of step 4: Trehalose monomycolate <=> mAGP. Trehalose monomycolate + AGP <=> alpha,alpha-Trehalose + mAGP (R13278, EC 2.3.1.-). Catalysed by diacylglycerol O-acyltransferase / trehalose O-mycolyltransferase / mycolyltransferase Ag85: TBMG_00130, TBMG_02108, TBMG_03851.
Step 7: From the product of step 4: Trehalose monomycolate + D-Glucose <=> Glucose monomycolate. Trehalose monomycolate + D-Glucose <=> alpha,alpha-Trehalose + Glucose monomycolate (R13280, EC 2.3.1.-). Catalysed by diacylglycerol O-acyltransferase / trehalose O-mycolyltransferase / mycolyltransferase Ag85: TBMG_00130, TBMG_02108, TBMG_03851.

[Ornithine biosynthesis, glutamate => ornithine (module M00028, complete in this genome)]
Step 1: L-Glutamate <=> N-Acetyl-L-glutamate. Acetyl-CoA + L-Glutamate <=> CoA + N-Acetyl-L-glutamate (R00259, EC 2.3.1.1). Catalysed by amino-acid N-acetyltransferase: TBMG_01228; glutamate N-acetyltransferase / amino-acid N-acetyltransferase: TBMG_02340; N-acetylglutamate synthase: TBMG_00429.
Step 2: N-Acetyl-L-glutamate <=> N-Acetyl-L-glutamate 5-phosphate. ATP + N-Acetyl-L-glutamate <=> ADP + N-Acetyl-L-glutamate 5-phosphate (R02649, EC 2.7.2.8). Catalysed by acetylglutamate kinase: TBMG_02339.
Step 3: N-Acetyl-L-glutamate 5-phosphate <=> N-Acetyl-L-glutamate 5-semialdehyde. N-Acetyl-L-glutamate 5-semialdehyde + Orthophosphate + NADP+ <=> N-Acetyl-L-glutamate 5-phosphate + NADPH + H+ (R03443, EC 1.2.1.38). Catalysed by N-acetyl-gamma-glutamyl-phosphate reductase: TBMG_02341.
Step 4: N-Acetyl-L-glutamate 5-semialdehyde <=> N-Acetylornithine. N-Acetylornithine + 2-Oxoglutarate <=> N-Acetyl-L-glutamate 5-semialdehyde + L-Glutamate (R02283, EC 2.6.1.11). Catalysed by acetylornithine/N-succinyldiaminopimelate aminotransferase: TBMG_02338.
Step 5: N-Acetylornithine <=> L-Ornithine. N-Acetylornithine + L-Glutamate <=> L-Ornithine + N-Acetyl-L-glutamate (R02282, EC 2.3.1.35). Catalysed by glutamate N-acetyltransferase / amino-acid N-acetyltransferase: TBMG_02340.

[Guanine ribonucleotide biosynthesis, IMP => GDP,GTP (module M00050, complete in this genome)]
Step 1: IMP <=> Xanthosine 5'-phosphate. IMP + NAD+ + H2O <=> Xanthosine 5'-phosphate + NADH + H+ (R01130, EC 1.1.1.205). Catalysed by IMP dehydrogenase: TBMG_03461, TBMG_03462.
Step 2: Xanthosine 5'-phosphate <=> GMP. ATP + Xanthosine 5'-phosphate + Ammonia <=> AMP + Diphosphate + GMP (R01230, EC 6.3.5.2). Catalysed by GMP synthase (glutamine-hydrolysing): TBMG_03447. Alternatively: ATP + Xanthosine 5'-phosphate + L-Glutamine + H2O <=> AMP + Diphosphate + GMP + L-Glutamate (R01231, EC 6.3.5.2). Catalysed by GMP synthase (glutamine-hydrolysing): TBMG_03447.
Step 3: GMP <=> GDP. ATP + GMP <=> ADP + GDP (R00332, EC 2.7.4.8). Catalysed by guanylate kinase: TBMG_02591.
Step 4: GDP <=> GTP. ATP + GDP <=> ADP + GTP (R00330, EC 2.7.4.6). Catalysed by nucleoside-diphosphate kinase: TBMG_01527.

[Pyrimidine ribonucleotide biosynthesis, UMP => UDP/UTP,CDP/CTP (module M00052, complete in this genome)]
Step 1: UMP <=> UDP. ATP + UMP <=> ADP + UDP (R00158, EC 2.7.4.22). Catalysed by uridylate kinase: TBMG_01088.
Step 2: UDP <=> UTP. ATP + UDP <=> ADP + UTP (R00156, EC 2.7.4.6). Catalysed by nucleoside-diphosphate kinase: TBMG_01527.
Step 3: UTP <=> CTP. ATP + UTP + Ammonia <=> ADP + Orthophosphate + CTP (R00571, EC 6.3.4.2). Catalysed by CTP synthase: TBMG_02297. Alternatively: ATP + UTP + L-Glutamine + H2O <=> ADP + Orthophosphate + CTP + L-Glutamate (R00573, EC 6.3.4.2). Catalysed by CTP synthase: TBMG_02297.
Step 4: CTP <=> CDP. ATP + CDP <=> ADP + CTP (R00570, EC 2.7.4.6). Catalysed by nucleoside-diphosphate kinase: TBMG_01527.

[NAD biosynthesis, aspartate => quinolinate => NAD (module M00115, complete in this genome)]
Step 1: L-Aspartate <=> Iminoaspartate. L-Aspartate + Oxygen <=> Iminoaspartate + Hydrogen peroxide (R00481, EC 1.4.3.16). Catalysed by L-aspartate oxidase: TBMG_02399.
Step 2: Iminoaspartate <=> Quinolinate. Quinolinate + 2 H2O + Orthophosphate <=> Iminoaspartate + Glycerone phosphate (R04292, EC 2.5.1.72). Catalysed by quinolinate synthase: TBMG_02400.
Step 3: Quinolinate <=> Nicotinate D-ribonucleotide. Nicotinate D-ribonucleotide + Diphosphate + CO2 <=> Quinolinate + 5-Phospho-alpha-D-ribose 1-diphosphate (R03348, EC 2.4.2.19). Catalysed by nicotinate-nucleotide pyrophosphorylase (carboxylating): TBMG_02398.
Step 4: Nicotinate D-ribonucleotide <=> Deamino-NAD+. ATP + Nicotinate D-ribonucleotide <=> Diphosphate + Deamino-NAD+ (R03005, EC 2.7.7.1, 2.7.7.18). Catalysed by nicotinate-nucleotide adenylyltransferase: TBMG_01553; HTH-type transcriptional regulator, transcriptional repressor of NAD biosynthesis genes: TBMG_00213.
Step 5: Deamino-NAD+ <=> NAD+. ATP + Deamino-NAD+ + L-Glutamine + H2O <=> AMP + Diphosphate + NAD+ + L-Glutamate (R00257, EC 6.3.5.1). Catalysed by NAD+ synthase (glutamine-hydrolysing): TBMG_01534.

[Pantothenate biosynthesis, valine/L-aspartate => pantothenate (module M00119, complete in this genome)]
Step 1: L-Valine <=> 3-Methyl-2-oxobutanoic acid. Reaction R01214 (TBMG_01771), as in step 5 of module M00019.
Step 2: 3-Methyl-2-oxobutanoic acid <=> 2-Dehydropantoate. 5,10-Methylenetetrahydrofolate + 3-Methyl-2-oxobutanoic acid + H2O <=> Tetrahydrofolate + 2-Dehydropantoate (R01226, EC 2.1.2.11). Catalysed by 3-methyl-2-oxobutanoate hydroxymethyltransferase: TBMG_01755.
Step 3: 2-Dehydropantoate <=> (R)-Pantoate. (R)-Pantoate + NADP+ <=> 2-Dehydropantoate + NADPH + H+ (R02472, EC 1.1.1.169). Catalysed by 2-dehydropantoate 2-reductase: TBMG_01400.
Step 4: New starting compound: L-Aspartate <=> beta-Alanine. L-Aspartate <=> beta-Alanine + CO2 (R00489, EC 4.1.1.11, 4.1.1.15). Catalysed by aspartate 1-decarboxylase: TBMG_03639; glutamate decarboxylase: TBMG_03480.
Step 5: (R)-Pantoate + beta-Alanine <=> Pantothenate. ATP + (R)-Pantoate + beta-Alanine <=> AMP + Diphosphate + Pantothenate (R02473, EC 6.3.2.1). Catalysed by pantoate--beta-alanine ligase: TBMG_03640.

[Coenzyme A biosynthesis, pantothenate => CoA (module M00120, complete in this genome)]
Step 1: Pantothenate <=> D-4'-Phosphopantothenate. ATP + Pantothenate <=> ADP + D-4'-Phosphopantothenate (R03018, EC 2.7.1.33). Catalysed by type I pantothenate kinase: TBMG_02892; type III pantothenate kinase: TBMG_03638.
Step 2: D-4'-Phosphopantothenate <=> (R)-4'-Phosphopantothenoyl-L-cysteine. CTP + D-4'-Phosphopantothenate + L-Cysteine <=> CMP + Diphosphate + (R)-4'-Phosphopantothenoyl-L-cysteine (R04231, EC 6.3.2.5). Catalysed by phosphopantothenoylcysteine decarboxylase / phosphopantothenate---cysteine ligase: TBMG_02589.
Step 3: (R)-4'-Phosphopantothenoyl-L-cysteine <=> Pantetheine 4'-phosphate. (R)-4'-Phosphopantothenoyl-L-cysteine <=> Pantetheine 4'-phosphate + CO2 (R03269, EC 4.1.1.36). Catalysed by phosphopantothenoylcysteine decarboxylase / phosphopantothenate---cysteine ligase: TBMG_02589.
Step 4: Pantetheine 4'-phosphate <=> Dephospho-CoA. ATP + Pantetheine 4'-phosphate <=> Diphosphate + Dephospho-CoA (R03035, EC 2.7.7.3). Catalysed by pantetheine-phosphate adenylyltransferase: TBMG_01005.
Step 5: Dephospho-CoA <=> CoA. ATP + Dephospho-CoA <=> ADP + CoA (R00130, EC 2.7.1.24). Catalysed by dephospho-CoA kinase: TBMG_02363.

[Biotin biosynthesis, pimeloyl-ACP/CoA => biotin (module M00123, complete in this genome)]
Step 1: Pimeloyl-[acyl-carrier protein] <=> 8-Amino-7-oxononanoate. Pimeloyl-[acyl-carrier protein] + L-Alanine <=> 8-Amino-7-oxononanoate + Acyl-carrier protein + CO2 (R10124, EC 2.3.1.47). Catalysed by 8-amino-7-oxononanoate synthase: TBMG_00031, TBMG_02409.
Step 2: New starting compound: Pimeloyl-CoA <=> 8-Amino-7-oxononanoate. Pimeloyl-CoA + L-Alanine <=> 8-Amino-7-oxononanoate + CoA + CO2 (R03210, EC 2.3.1.47). Catalysed by 8-amino-7-oxononanoate synthase: TBMG_00031, TBMG_02409.
Step 3: 8-Amino-7-oxononanoate <=> 7,8-Diaminononanoate. S-Adenosyl-L-methionine + 8-Amino-7-oxononanoate <=> S-Adenosyl-4-methylthio-2-oxobutanoate + 7,8-Diaminononanoate (R03231, EC 2.6.1.62). Catalysed by adenosylmethionine---8-amino-7-oxononanoate aminotransferase: TBMG_02410.
Step 4: 7,8-Diaminononanoate <=> Dethiobiotin. ATP + 7,8-Diaminononanoate + CO2 <=> ADP + Orthophosphate + Dethiobiotin (R03182, EC 6.3.3.3). Catalysed by dethiobiotin synthetase: TBMG_02408.
Step 5: Dethiobiotin <=> Biotin. Dethiobiotin + Sulfur donor + 2 S-Adenosyl-L-methionine + 2 e- + 2 H+ <=> Biotin + 2 L-Methionine + 2 5'-Deoxyadenosine (R01078, EC 2.8.1.6). Catalysed by biotin synthase: TBMG_02404.

[Ergothioneine biosynthesis, bacteria, histidine => ergothioneine (module M01062, complete in this genome)]
Step 1: L-Glutamate + L-Cysteine <=> gamma-L-Glutamyl-L-cysteine. ATP + L-Glutamate + L-Cysteine <=> ADP + Orthophosphate + gamma-L-Glutamyl-L-cysteine (R00894, EC 6.3.2.2). Catalysed by glutamate---cysteine ligase: TBMG_03747; glutamate---cysteine ligase / carboxylate-amine ligase: TBMG_00434.
Step 2: New starting compound: L-Histidine <=> Hercynine. L-Histidine + 3 S-Adenosyl-L-methionine + H+ <=> Hercynine + 3 S-Adenosyl-L-homocysteine (R01169, EC 2.1.1.44). Catalysed by L-histidine Nalpha-methyltransferase: TBMG_03744.
Step 3: gamma-L-Glutamyl-L-cysteine + Hercynine <=> gamma-L-Glutamyl-S-(hercyn-2-yl)-L-cysteine S-oxide. Hercynine + gamma-L-Glutamyl-L-cysteine + Oxygen <=> gamma-L-Glutamyl-S-(hercyn-2-yl)-L-cysteine S-oxide + H2O (R11013, EC 1.14.99.50). Catalysed by gamma-glutamyl hercynylcysteine S-oxide synthase: TBMG_03746.
Step 4: gamma-L-Glutamyl-S-(hercyn-2-yl)-L-cysteine S-oxide <=> S-(Hercyn-2-yl)-L-cysteine S-oxide. gamma-L-Glutamyl-S-(hercyn-2-yl)-L-cysteine S-oxide + H2O <=> S-(Hercyn-2-yl)-L-cysteine S-oxide + L-Glutamate (R11021, EC 3.5.1.118). Catalysed by gamma-glutamyl hercynylcysteine S-oxide hydrolase: TBMG_03745.
Step 5: S-(Hercyn-2-yl)-L-cysteine S-oxide <=> Ergothioneine. S-(Hercyn-2-yl)-L-cysteine S-oxide + Reduced acceptor <=> Ergothioneine + Pyruvate + Ammonia + Acceptor (R11023, EC 4.4.1.36). Catalysed by hercynylcysteine S-oxide lyase: TBMG_03743.

[Galactofuranan biosynthesis, decaprenyl phosphate + UDP-GlcNAc (+ dTDP-Rha/UDP-Galf) => GL-5 (module M00888, complete in this genome)]
Step 1: Decaprenol phosphate + UDP-N-acetyl-D-glucosamine <=> GlcNAc-pyrophosphoryldecaprenol. UDP-N-acetyl-D-glucosamine + Decaprenol phosphate <=> UMP + GlcNAc-pyrophosphoryldecaprenol (R12075, EC 2.7.8.35). Catalysed by UDP-GlcNAc:undecaprenyl-phosphate/decaprenyl-phosphate GlcNAc-1-phosphate transferase: TBMG_02678.
Step 2: GlcNAc-pyrophosphoryldecaprenol + dTDP-L-rhamnose <=> Rhamnosyl-N-acetyl-glucosaminyl-decaprenyl diphosphate. dTDP-L-rhamnose + GlcNAc-pyrophosphoryldecaprenol <=> dTDP + Rhamnosyl-N-acetyl-glucosaminyl-decaprenyl diphosphate (R12077, EC 2.4.1.289). Catalysed by N-acetylglucosaminyl-diphospho-decaprenol L-rhamnosyltransferase: TBMG_03313.
Step 3: Rhamnosyl-N-acetyl-glucosaminyl-decaprenyl diphosphate + UDP-alpha-D-galactofuranose <=> Glycolipid 3. UDP-alpha-D-galactofuranose + Rhamnosyl-N-acetyl-glucosaminyl-decaprenyl diphosphate <=> UDP + Glycolipid 3 (R12078, EC 2.4.1.287). Catalysed by rhamnopyranosyl-N-acetylglucosaminyl-diphospho-decaprenol beta-1,3/1,4-galactofuranosyltransferase: TBMG_03829.
Step 4: Glycolipid 3 <=> Glycolipid 4. UDP-alpha-D-galactofuranose + Glycolipid 3 <=> UDP + Glycolipid 4 (R12079, EC 2.4.1.287). Catalysed by rhamnopyranosyl-N-acetylglucosaminyl-diphospho-decaprenol beta-1,3/1,4-galactofuranosyltransferase: TBMG_03829.
Step 5: Glycolipid 4 <=> Glycolipid 5. UDP-alpha-D-galactofuranose + Glycolipid 4 <=> UDP + Glycolipid 5 (R12080, EC 2.4.1.288). Catalysed by galactofuranosylgalactofuranosylrhamnosyl-N-acetylglucosaminyl-diphospho-decaprenol beta-1,5/1,6-galactofuranosyltransferase: TBMG_03855.

[GABA (gamma-Aminobutyrate) shunt (module M00027, complete in this genome)]
Step 1: L-Glutamate <=> 4-Aminobutanoate. L-Glutamate <=> 4-Aminobutanoate + CO2 (R00261, EC 4.1.1.15). Catalysed by glutamate decarboxylase: TBMG_03480.
Step 2: 4-Aminobutanoate <=> Succinate semialdehyde. 4-Aminobutanoate + 2-Oxoglutarate <=> Succinate semialdehyde + L-Glutamate (R01648, EC 2.6.1.19). Catalysed by 4-aminobutyrate aminotransferase / (S)-3-amino-2-methylpropionate transaminase / 5-aminovalerate transaminase: TBMG_01383.
Step 3: Succinate semialdehyde <=> Succinate. Succinate semialdehyde + NAD+ + H2O <=> Succinate + NADH + H+ (R00713, EC 1.2.1.16). Catalysed by succinate-semialdehyde dehydrogenase / glutarate-semialdehyde dehydrogenase: TBMG_00235, TBMG_02265. Alternatively: Succinate semialdehyde + NADP+ + H2O <=> Succinate + NADPH + H+ (R00714, EC 1.2.1.16, 1.2.1.79). Catalysed by succinate-semialdehyde dehydrogenase / glutarate-semialdehyde dehydrogenase: TBMG_00235, TBMG_02265.

[Adenine ribonucleotide biosynthesis, IMP => ADP,ATP (module M00049, complete in this genome)]
Step 1: IMP <=> N6-(1,2-Dicarboxyethyl)-AMP. GTP + IMP + L-Aspartate <=> GDP + Orthophosphate + N6-(1,2-Dicarboxyethyl)-AMP (R01135, EC 6.3.4.4). Catalysed by adenylosuccinate synthase: TBMG_00361.
Step 2: N6-(1,2-Dicarboxyethyl)-AMP <=> AMP. N6-(1,2-Dicarboxyethyl)-AMP <=> Fumarate + AMP (R01083, EC 4.3.2.2). Catalysed by adenylosuccinate lyase: TBMG_00792.
Step 3: AMP <=> ADP. ATP + AMP <=> 2 ADP (R00127, EC 2.7.4.3). Catalysed by adenylate kinase: TBMG_00747.
Step 4: ADP <=> ATP. ATP + NDP <=> ADP + Nucleoside triphosphate (R00331, EC 2.7.4.6). Catalysed by nucleoside-diphosphate kinase: TBMG_01527.

[Assimilatory sulfate reduction, sulfate => H2S (module M00176, complete in this genome)]
Step 1: Sulfate <=> Adenylyl sulfate. ATP + Sulfate <=> Diphosphate + Adenylyl sulfate (R00529, EC 2.7.7.4). Catalysed by bifunctional enzyme CysN/CysC: TBMG_02695; sulfate adenylyltransferase subunit 2: TBMG_02696.
Step 2: Adenylyl sulfate <=> 3'-Phosphoadenylyl sulfate. ATP + Adenylyl sulfate <=> ADP + 3'-Phosphoadenylyl sulfate (R00509, EC 2.7.1.25). Catalysed by bifunctional enzyme CysN/CysC: TBMG_02695.
Step 3: 3'-Phosphoadenylyl sulfate <=> Sulfite. Thioredoxin + 3'-Phosphoadenylyl sulfate <=> Thioredoxin disulfide + Sulfite + Adenosine 3',5'-bisphosphate (R02021, EC 1.8.4.8). Catalysed by phosphoadenosine phosphosulfate reductase: TBMG_01583.
Step 4: Sulfite <=> Hydrogen sulfide. Hydrogen sulfide + 6 Oxidized ferredoxin + 3 H2O <=> Sulfite + 6 Reduced ferredoxin + 6 H+ (R00859, EC 1.8.7.1). Catalysed by sulfite reductase (ferredoxin): TBMG_01584.

[UDP-Glc biosynthesis, Glc => UDP-Glc (module M00549, complete in this genome)]
Step 1: alpha-D-Glucose <=> alpha-D-Glucose 6-phosphate. Reaction R01786 (TBMG_00661), as in step 1 of module M00001. Alternatively: Reaction R02189 (TBMG_01271), as in step 1 of module M00001.
Step 2: alpha-D-Glucose 6-phosphate <=> D-Glucose 1-phosphate. D-Glucose 1-phosphate <=> alpha-D-Glucose 6-phosphate (R00959, EC 5.4.2.2). Catalysed by phosphoglucomutase: TBMG_00899.
Step 3: D-Glucose 1-phosphate <=> UDP-glucose. UTP + D-Glucose 1-phosphate <=> Diphosphate + UDP-glucose (R00289, EC 2.7.7.9). Catalysed by UTP--glucose-1-phosphate uridylyltransferase: TBMG_02996.

[Glycine cleavage system (module M00621, complete in this genome)]
Step 1: Glycine + Lipoylprotein <=> [Protein]-S8-aminomethyldihydrolipoyllysine + CO2 (R03425, EC 1.4.4.2). Catalysed by glycine cleavage system P protein (glycine dehydrogenase): TBMG_02162.
Step 2: [Protein]-S8-aminomethyldihydrolipoyllysine + Tetrahydrofolate <=> Dihydrolipoylprotein + 5,10-Methylenetetrahydrofolate + Ammonia (R04125, EC 2.1.2.10). Catalysed by glycine cleavage system T protein (aminomethyltransferase): TBMG_01770.
Step 3: Dihydrolipoylprotein <=> Lipoylprotein. Dihydrolipoylprotein + NAD+ <=> Lipoylprotein + NADH + H+ (R03815, EC 1.8.1.4). Catalysed by dihydrolipoyl dehydrogenase: TBMG_00464.
Step 4: From the substrate of step 2: Glycine + Tetrahydrofolate <=> Ammonia + 5,10-Methylenetetrahydrofolate. Glycine + Tetrahydrofolate + NAD+ <=> 5,10-Methylenetetrahydrofolate + Ammonia + CO2 + NADH + H+ (R01221, EC 1.4.1.27). Catalysed by glycine cleavage system P protein (glycine dehydrogenase): TBMG_02162; dihydrolipoyl dehydrogenase: TBMG_00464; glycine cleavage system T protein (aminomethyltransferase): TBMG_01770; glycine cleavage system H protein: TBMG_02167.

[Leucine biosynthesis, 2-oxoisovalerate => 2-oxoisocaproate (module M00432, complete in this genome)]
Step 1: 3-Methyl-2-oxobutanoic acid + Acetyl-CoA <=> alpha-Isopropylmalate. alpha-Isopropylmalate + CoA <=> Acetyl-CoA + 3-Methyl-2-oxobutanoic acid + H2O (R01213, EC 2.3.3.13). Catalysed by 2-isopropylmalate synthase: TBMG_03754.
Step 2: alpha-Isopropylmalate => (2R,3S)-3-Isopropylmalate. alpha-Isopropylmalate <=> 2-Isopropylmaleate + H2O (R03968, EC 4.2.1.33). Catalysed by 3-isopropylmalate/(R)-2-methylmalate dehydratase large subunit: TBMG_00981; 3-isopropylmalate/(R)-2-methylmalate dehydratase small subunit: TBMG_00982. Then: (2R,3S)-3-Isopropylmalate <=> 2-Isopropylmaleate + H2O (R04001, EC 4.2.1.33). Catalysed by 3-isopropylmalate/(R)-2-methylmalate dehydratase large subunit: TBMG_00981; 3-isopropylmalate/(R)-2-methylmalate dehydratase small subunit: TBMG_00982.
Step 3: (2R,3S)-3-Isopropylmalate <=> 4-Methyl-2-oxopentanoate. (2R,3S)-3-Isopropylmalate + NAD+ <=> (2S)-2-Isopropyl-3-oxosuccinate + NADH + H+ (R04426, EC 1.1.1.85). Catalysed by 3-isopropylmalate dehydrogenase: TBMG_00975. Then: 4-Methyl-2-oxopentanoate + CO2 <=> (2S)-2-Isopropyl-3-oxosuccinate (R01652). Non-enzymatic.

[dTDP-L-Rha biosynthesis, Glc-1P => dTDP-L-Rha (module M00793, complete in this genome)]
Step 1: D-Glucose 1-phosphate <=> dTDP-glucose. dTTP + D-Glucose 1-phosphate <=> Diphosphate + dTDP-glucose (R02328, EC 2.7.7.24). Catalysed by glucose-1-phosphate thymidylyltransferase: TBMG_00338.
Step 2: dTDP-glucose <=> dTDP-4-oxo-6-deoxy-D-glucose. dTDP-glucose <=> dTDP-4-oxo-6-deoxy-D-glucose + H2O (R06513, EC 4.2.1.46). Catalysed by dTDP-glucose 4,6-dehydratase: TBMG_03512, TBMG_03831.
Step 3: dTDP-4-oxo-6-deoxy-D-glucose <=> dTDP-4-dehydro-beta-L-rhamnose (R06514, EC 5.1.3.13). Catalysed by dTDP-4-dehydrorhamnose 3,5-epimerase: TBMG_03513.
Step 4: dTDP-4-dehydro-beta-L-rhamnose <=> dTDP-L-rhamnose. dTDP-L-rhamnose + NADP+ <=> dTDP-4-dehydro-beta-L-rhamnose + NADPH + H+ (R02777, EC 1.1.1.133). Catalysed by dTDP-4-dehydrorhamnose reductase: TBMG_03314.

[Glycogen biosynthesis, glucose-1P => glycogen/starch (module M00854, complete in this genome)]
Step 1: D-Glucose 1-phosphate <=> UDP-glucose. Reaction R00289 (TBMG_02996), as in step 3 of module M00549.
Step 2: UDP-glucose <=> Amylose. UDP-glucose + Amylose <=> UDP + Amylose (R00292, EC 2.4.1.11). Catalysed by glycogen synthase: TBMG_00937.
Step 3: From the substrate of step 1: D-Glucose 1-phosphate <=> ADP-glucose. ATP + D-Glucose 1-phosphate <=> Diphosphate + ADP-glucose (R00948, EC 2.7.7.27). Catalysed by glucose-1-phosphate adenylyltransferase: TBMG_02769.
Step 4: ADP-glucose <=> Amylose. Reaction R02421. No gene is listed for this step.
Step 5: Amylose <=> Starch (R02110, EC 2.4.1.18). Catalysed by 1,4-alpha-glucan branching enzyme: TBMG_02652; 1,4-alpha-glucan branching enzyme: TBMG_00938.

[Lipoic acid biosynthesis, plants and bacteria, octanoyl-ACP => dihydrolipoyl-E2/H (module M00881, complete in this genome)]
Step 1: Octanoyl-[acp] <=> [Lipoyl-carrier protein E2]-N6-octanoyl-L-lysine. Octanoyl-[acp] + Lipoyl-carrier protein E2 <=> [Lipoyl-carrier protein E2]-N6-octanoyl-L-lysine + Acyl-carrier protein (R12427, EC 2.3.1.181). Catalysed by lipoyl(octanoyl) transferase: TBMG_01764.
Step 2: [Lipoyl-carrier protein E2]-N6-octanoyl-L-lysine <=> Enzyme N6-(dihydrolipoyl)lysine. [Lipoyl-carrier protein E2]-N6-octanoyl-L-lysine + [Fe-S] cluster scaffold protein carrying a [4Fe-4S]2+ cluster + 2 S-Adenosyl-L-methionine + 2 Reduced [2Fe-2S] ferredoxin + 8 H+ <=> Enzyme N6-(dihydrolipoyl)lysine + [Fe-S] cluster scaffold protein + 2 Hydrogen sulfide + 4 Fe2+ + 2 L-Methionine + 2 5'-Deoxyadenosine + 2 Oxidized [2Fe-2S] ferredoxin (R12423, EC 2.8.1.8). Catalysed by lipoyl synthase: TBMG_01763.
Step 3: From the substrate of step 1: Octanoyl-[acp] <=> [Glycine cleavage system H]-N6-octanoyl-L-lysine. Octanoyl-[acp] + Glycine cleavage system H <=> [Glycine cleavage system H]-N6-octanoyl-L-lysine + Acyl-carrier protein (R12428, EC 2.3.1.181). Catalysed by lipoyl(octanoyl) transferase: TBMG_01764.
Step 4: [Glycine cleavage system H]-N6-octanoyl-L-lysine <=> Dihydrolipoylprotein. [Glycine cleavage system H]-N6-octanoyl-L-lysine + [Fe-S] cluster scaffold protein carrying a [4Fe-4S]2+ cluster + 2 S-Adenosyl-L-methionine + 2 Reduced [2Fe-2S] ferredoxin + 8 H+ <=> Dihydrolipoylprotein + [Fe-S] cluster scaffold protein + 2 Hydrogen sulfide + 4 Fe2+ + 2 L-Methionine + 2 5'-Deoxyadenosine + 2 Oxidized [2Fe-2S] ferredoxin (R12424, EC 2.8.1.8). Catalysed by lipoyl synthase: TBMG_01763.

[Proline metabolism (module M00972, complete in this genome)]
Step 1: L-Ornithine <=> L-Glutamate 5-semialdehyde. L-Ornithine + 2-Oxoglutarate <=> L-Glutamate 5-semialdehyde + L-Glutamate (R00667, EC 2.6.1.13). Catalysed by ornithine--oxo-acid transaminase: TBMG_01657.
Step 2: L-Glutamate 5-semialdehyde <=> (S)-1-Pyrroline-5-carboxylate. L-Glutamate 5-semialdehyde <=> (S)-1-Pyrroline-5-carboxylate + H2O (R03314). Non-enzymatic.
Step 3: (S)-1-Pyrroline-5-carboxylate <=> L-Proline. L-Proline + NAD+ <=> (S)-1-Pyrroline-5-carboxylate + NADH + H+ (R01248, EC 1.5.1.2). Catalysed by pyrroline-5-carboxylate reductase: TBMG_00505. Alternatively: L-Proline + NADP+ <=> (S)-1-Pyrroline-5-carboxylate + NADPH + H+ (R01251, EC 1.5.1.2). Catalysed by pyrroline-5-carboxylate reductase: TBMG_00505.
Step 4: L-Proline <=> (S)-1-Pyrroline-5-carboxylate. L-Proline + Quinone <=> (S)-1-Pyrroline-5-carboxylate + Hydroquinone (R01253, EC 1.5.5.2). Catalysed by proline dehydrogenase: TBMG_02794.

[Serine biosynthesis, glycerate-3P => serine (module M00020, complete in this genome)]
Step 1: 3-Phospho-D-glycerate <=> 3-Phosphonooxypyruvate. 3-Phospho-D-glycerate + NAD+ <=> 3-Phosphonooxypyruvate + NADH + H+ (R01513, EC 1.1.1.95). Catalysed by D-3-phosphoglycerate dehydrogenase / 2-oxoglutarate reductase: TBMG_00742, TBMG_00974.
Step 2: 3-Phosphonooxypyruvate <=> O-Phospho-L-serine. O-Phospho-L-serine + 2-Oxoglutarate <=> 3-Phosphonooxypyruvate + L-Glutamate (R04173, EC 2.6.1.52). Catalysed by phosphoserine aminotransferase: TBMG_03106.
Step 3: O-Phospho-L-serine <=> L-Serine. O-Phospho-L-serine + H2O <=> L-Serine + Orthophosphate (R00582, EC 3.1.3.3). Catalysed by phosphoserine phosphatase: TBMG_00927.
